Organism: Aeromonas media WS
Category: Metabolite Pathway / Metabolic
Propagated by homology from SMP0631137

## Summary
Phospholipids are membrane components in E. coli. The major phospholipids of E. coli are phosphatidylethanolamine, phosphatidylglycerol, and cardiolipin. All phospholipids contain sn-glycerol-3-phosphate esterified with fatty acids at the sn-1 and sn-2 positions. The reaction starts from a glycerone phosphate (dihydroxyacetone phosphate) produced in glycolysis. The glycerone phosphate is transformed into an sn-glycerol 3-phosphate (glycerol 3 phosphate) by NADPH-driven glycerol-3-phosphate dehydrogenase. sn-Glycerol 3-phosphate is transformed to a 1-acyl-sn-glycerol 3-phosphate (lysophosphatidic acid). This can be achieved by an sn-glycerol-3-phosphate acyltransferase that interacts either with a long-chain acyl-CoA or with an acyl-[acp]. The 1-acyl-sn-glycerol 3-phosphate is transformed into a 1,2-diacyl-sn-glycerol 3-phosphate (phosphatidic acid) through a 1-acylglycerol-3-phosphate O-acyltransferase. This compound is then converted into a CPD-diacylglycerol through a CTP phosphatidate cytididyltransferase. CPD-diacylglycerol can be transformed either into an L-1-phosphatidylserine or an L-1-phosphatidylglycerol-phosphate through a phosphatidylserine synthase or a phosphatidylglycerophosphate synthase, respectively. The L-1-phosphatidylserine transforms into L-1-phosphatidylethanolamine through a phosphatidylserine decarboxylase. On the other hand, L-1-phosphatidylglycerol-phosphate gets transformed into an L-1-phosphatidyl-glycerol through a phosphatidylglycerophosphatase. These 2 products combine to produce a cardiolipin and an ethanolamine. The L-1 phosphatidyl-glycerol can also interact with cardiolipin synthase resulting in a glycerol and a cardiolipin.

Pathway: Cardiolipin Biosynthesis CL(17:0/19:0/17:0/19:0) (SMP0672722)